A KEGG organism pathway
Organism: Lachnospiraceae bacterium oral taxon 500 (Prokaryotes > Bacteria > Clostridia > unclassified Lachnospiraceae) (part 1 of 4)
The steps and any description are KEGG's general ones. This genome's genes are matched to them by orthology.

## Reaction sequence 1
1) beta-D-Glucose 6-phosphate <=> D-Glucono-1,5-lactone 6-phosphate. beta-D-Glucose 6-phosphate + NADP+ <=> D-Glucono-1,5-lactone 6-phosphate + NADPH + H+ (R02736, EC 1.1.1.363, 1.1.1.49). Catalysed by glucose-6-phosphate 1-dehydrogenase: zwf (C3V36_06770). Alternatively: beta-D-Glucose 6-phosphate + NAD+ <=> D-Glucono-1,5-lactone 6-phosphate + NADH + H+ (R10907, EC 1.1.1.363). Catalysed by glucose-6-phosphate 1-dehydrogenase: zwf.
2) D-Glucono-1,5-lactone 6-phosphate <=> 6-Phospho-D-gluconate. D-Glucono-1,5-lactone 6-phosphate + H2O <=> 6-Phospho-D-gluconate (R02035, EC 3.1.1.31). Catalysed by 6-phosphogluconolactonase: C3V36_12050.
3) 6-Phospho-D-gluconate <=> D-Ribulose 5-phosphate. 6-Phospho-D-gluconate + NADP+ <=> D-Ribulose 5-phosphate + CO2 + NADPH + H+ (R01528, EC 1.1.1.44). Catalysed by 6-phosphogluconate dehydrogenase: C3V36_06765. Alternatively: 6-Phospho-D-gluconate + NAD+ <=> D-Ribulose 5-phosphate + CO2 + NADH + H+ (R10221, EC 1.1.1.343). Catalysed by 6-phosphogluconate dehydrogenase: C3V36_06765.
4) D-Ribulose 5-phosphate <=> D-Xylulose 5-phosphate (R01529, EC 5.1.3.1). Catalysed by ribulose-phosphate 3-epimerase: C3V36_04490, C3V36_10520.
5) From the product of step 3: D-Ribulose 5-phosphate <=> D-Ribose 5-phosphate. D-Ribose 5-phosphate <=> D-Ribulose 5-phosphate (R01056, EC 5.3.1.6). Catalysed by ribose 5-phosphate isomerase B: rpiB (C3V36_01105), C3V36_01875.
6) D-Ribose 5-phosphate + D-Xylulose 5-phosphate <=> Sedoheptulose 7-phosphate + D-Glyceraldehyde 3-phosphate. Sedoheptulose 7-phosphate + D-Glyceraldehyde 3-phosphate <=> D-Ribose 5-phosphate + D-Xylulose 5-phosphate (R01641, EC 2.2.1.1). Catalysed by transketolase: C3V36_02755, C3V36_02760, C3V36_04200, C3V36_04205, tkt (C3V36_11875).
7) Sedoheptulose 7-phosphate + D-Glyceraldehyde 3-phosphate <=> D-Erythrose 4-phosphate + D-Fructose 6-phosphate (R08575, EC 2.2.1.2). Catalysed by transaldolase: fsa (C3V36_02580).
8) D-Erythrose 4-phosphate + D-Xylulose 5-phosphate <=> D-Fructose 6-phosphate + D-Glyceraldehyde 3-phosphate. D-Fructose 6-phosphate + D-Glyceraldehyde 3-phosphate <=> D-Erythrose 4-phosphate + D-Xylulose 5-phosphate (R01067, EC 2.2.1.1). Catalysed by transketolase: C3V36_02755, C3V36_02760, C3V36_04200, C3V36_04205, tkt.
9) D-Fructose 6-phosphate <=> alpha-D-Glucose 6-phosphate. alpha-D-Glucose 6-phosphate <=> D-Fructose 6-phosphate (R13199, EC 5.3.1.9). Catalysed by glucose-6-phosphate isomerase: C3V36_00325, C3V36_06115.
10) alpha-D-Glucose 6-phosphate <=> beta-D-Glucose 6-phosphate (R02739, EC 5.3.1.9). Catalysed by glucose-6-phosphate isomerase: C3V36_00325, C3V36_06115.

## Reaction sequence 2
1) alpha-D-Glucose <=> alpha-D-Glucose 6-phosphate. ATP + alpha-D-Glucose <=> ADP + alpha-D-Glucose 6-phosphate (R01786, EC 2.7.1.2). Catalysed by glucokinase: C3V36_14290.
2) alpha-D-Glucose 6-phosphate <=> D-Fructose 6-phosphate. Reaction R13199 (C3V36_00325, C3V36_06115), as in step 9 of reaction sequence 1.
3) D-Fructose 6-phosphate <=> D-Fructose 1,6-bisphosphate. ATP + D-Fructose 6-phosphate <=> ADP + D-Fructose 1,6-bisphosphate (R00756, EC 2.7.1.11). Catalysed by 6-phosphofructokinase 1: pfkA (C3V36_06490); ATP-dependent phosphofructokinase / diphosphate-dependent phosphofructokinase: C3V36_02065, C3V36_06120, C3V36_10785.
4) D-Fructose 1,6-bisphosphate <=> Glycerone phosphate + D-Glyceraldehyde 3-phosphate (R01068, EC 4.1.2.13). Catalysed by fructose-bisphosphate aldolase, class II: C3V36_02765, C3V36_04630, C3V36_06130.
5) Glycerone phosphate <=> D-Glyceraldehyde 3-phosphate. D-Glyceraldehyde 3-phosphate <=> Glycerone phosphate (R01015, EC 5.3.1.1). Catalysed by triosephosphate isomerase (TIM): C3V36_06135, C3V36_10800.
6) D-Glyceraldehyde 3-phosphate <=> 3-Phospho-D-glyceroyl phosphate. D-Glyceraldehyde 3-phosphate + Orthophosphate + NAD+ <=> 3-Phospho-D-glyceroyl phosphate + NADH + H+ (R01061, EC 1.2.1.12). Catalysed by glyceraldehyde 3-phosphate dehydrogenase (phosphorylating): gap (C3V36_10810).
7) 3-Phospho-D-glyceroyl phosphate <=> 3-Phospho-D-glycerate. ATP + 3-Phospho-D-glycerate <=> ADP + 3-Phospho-D-glyceroyl phosphate (R01512, EC 2.7.2.3). Catalysed by phosphoglycerate kinase: pgk (C3V36_10805).
8) 3-Phospho-D-glycerate <=> 2-Phospho-D-glycerate. 2-Phospho-D-glycerate <=> 3-Phospho-D-glycerate (R01518, EC 5.4.2.11). Catalysed by 2,3-bisphosphoglycerate-dependent phosphoglycerate mutase: C3V36_01315, C3V36_02120.
9) 2-Phospho-D-glycerate <=> Phosphoenolpyruvate. 2-Phospho-D-glycerate <=> Phosphoenolpyruvate + H2O (R00658, EC 4.2.1.11). Catalysed by enolase 1/2/3: C3V36_11720.
10) Phosphoenolpyruvate <=> Pyruvate. ATP + Pyruvate <=> ADP + Phosphoenolpyruvate (R00200, EC 2.7.1.40). Catalysed by pyruvate kinase: pyk (C3V36_05265).

## Reaction sequence 3
1) L-Aspartate <=> 4-Phospho-L-aspartate. ATP + L-Aspartate <=> ADP + 4-Phospho-L-aspartate (R00480, EC 2.7.2.4). Catalysed by aspartate kinase: C3V36_06295, C3V36_08530.
2) 4-Phospho-L-aspartate <=> L-Aspartate 4-semialdehyde. L-Aspartate 4-semialdehyde + Orthophosphate + NADP+ <=> 4-Phospho-L-aspartate + NADPH + H+ (R02291, EC 1.2.1.11). Catalysed by aspartate-semialdehyde dehydrogenase: asd (C3V36_11500).
3) L-Aspartate 4-semialdehyde <=> (2S,4S)-4-Hydroxy-2,3,4,5-tetrahydrodipicolinate. L-Aspartate 4-semialdehyde + Pyruvate <=> (2S,4S)-4-Hydroxy-2,3,4,5-tetrahydrodipicolinate + H2O (R10147, EC 4.3.3.7). Catalysed by 4-hydroxy-tetrahydrodipicolinate synthase: C3V36_00510.
4) (2S,4S)-4-Hydroxy-2,3,4,5-tetrahydrodipicolinate <=> 2,3,4,5-Tetrahydrodipicolinate. 2,3,4,5-Tetrahydrodipicolinate + NAD+ + H2O <=> (2S,4S)-4-Hydroxy-2,3,4,5-tetrahydrodipicolinate + NADH + H+ (R04198, EC 1.17.1.8). Catalysed by 4-hydroxy-tetrahydrodipicolinate reductase: C3V36_00515. Alternatively: 2,3,4,5-Tetrahydrodipicolinate + NADP+ + H2O <=> (2S,4S)-4-Hydroxy-2,3,4,5-tetrahydrodipicolinate + NADPH + H+ (R04199, EC 1.17.1.8). Catalysed by 4-hydroxy-tetrahydrodipicolinate reductase: C3V36_00515.
5) 2,3,4,5-Tetrahydrodipicolinate <=> L-2-Amino-6-oxoheptanedioate. L-2-Amino-6-oxoheptanedioate <=> 2,3,4,5-Tetrahydrodipicolinate + H2O (R04336). Non-enzymatic.
6) L-2-Amino-6-oxoheptanedioate <=> meso-2,6-Diaminoheptanedioate. meso-2,6-Diaminoheptanedioate + NADP+ + H2O <=> L-2-Amino-6-oxoheptanedioate + Ammonia + NADPH + H+ (R02755, EC 1.4.1.16). Catalysed by diaminopimelate dehydrogenase: C3V36_09215.
7) meso-2,6-Diaminoheptanedioate <=> L-Lysine. meso-2,6-Diaminoheptanedioate <=> L-Lysine + CO2 (R00451, EC 4.1.1.20). Catalysed by diaminopimelate decarboxylase: lysA (C3V36_06390).

## Reaction sequence 4 (genes listed for only part of it)
1) Geranylgeranyl diphosphate <=> Prephytoene diphosphate. 2 Geranylgeranyl diphosphate <=> Diphosphate + Prephytoene diphosphate (R02065, EC 2.5.1.32). Catalysed by 15-cis-phytoene synthase: C3V36_08280.
2) Prephytoene diphosphate <=> 15-cis-Phytoene. Prephytoene diphosphate <=> Diphosphate + 15-cis-Phytoene (R04218, EC 2.5.1.32). Catalysed by 15-cis-phytoene synthase: C3V36_08280.
3) 15-cis-Phytoene <=> 15,9'-dicis-Phytofluene. Reaction R09653. No gene is listed for this step.
4) 15,9'-dicis-Phytofluene <=> 9,15,9'-tricis-zeta-Carotene. Reaction R09654. No gene is listed for this step.
5) 9,15,9'-tricis-zeta-Carotene <=> 9,9'-dicis-zeta-Carotene. Reaction R09655. No gene is listed for this step.
6) 9,9'-dicis-zeta-Carotene <=> 7,9,9'-tricis-Neurosporene. Reaction R09656. No gene is listed for this step.
7) 7,9,9'-tricis-Neurosporene <=> 7,9,7',9'-tetracis-Lycopene. Reaction R09658. No gene is listed for this step.
8) 7,9,7',9'-tetracis-Lycopene <=> Lycopene. Reaction R07512. No gene is listed for this step.
9) From the product of step 2: 15-cis-Phytoene <=> all-trans-Phytofluene. 15-cis-Phytoene + Acceptor <=> all-trans-Phytofluene + Reduced acceptor (R09692, EC 1.3.99.28, 1.3.99.29, 1.3.99.31). Catalysed by phytoene desaturase: C3V36_08275.
10) all-trans-Phytofluene <=> all-trans-zeta-Carotene. all-trans-Phytofluene + Acceptor <=> all-trans-zeta-Carotene + Reduced acceptor (R04787, EC 1.3.99.28, 1.3.99.29, 1.3.99.31). Catalysed by phytoene desaturase: C3V36_08275.
11) all-trans-zeta-Carotene <=> all-trans-Neurosporene. all-trans-zeta-Carotene + Reduced acceptor + Oxygen <=> all-trans-Neurosporene + 2 H2O + Acceptor (R04798, EC 1.3.99.26, 1.3.99.28, 1.3.99.31). Catalysed by phytoene desaturase: C3V36_08275.
12) all-trans-Neurosporene <=> Lycopene. all-trans-Neurosporene + Reduced acceptor + Oxygen <=> Lycopene + Acceptor + 2 H2O (R04800, EC 1.3.99.26, 1.3.99.31). Catalysed by phytoene desaturase: C3V36_08275.

## Reaction sequence 5
1) D-Glucuronate <=> D-Fructuronate (R01482, EC 5.3.1.12). Catalysed by glucuronate isomerase: C3V36_12920.
2) D-Fructuronate <=> D-Mannonate. D-Mannonate + NAD+ <=> D-Fructuronate + NADH + H+ (R02454, EC 1.1.1.57). Catalysed by fructuronate reductase: C3V36_12925.
3) D-Mannonate <=> 2-Dehydro-3-deoxy-D-gluconate. D-Mannonate <=> 2-Dehydro-3-deoxy-D-gluconate + H2O (R05606, EC 4.2.1.8). Catalysed by mannonate dehydratase: uxuA (C3V36_12930).
4) 2-Dehydro-3-deoxy-D-gluconate <=> 2-Dehydro-3-deoxy-6-phospho-D-gluconate. ATP + 2-Dehydro-3-deoxy-D-gluconate <=> ADP + 2-Dehydro-3-deoxy-6-phospho-D-gluconate (R01541, EC 2.7.1.45). Catalysed by 2-dehydro-3-deoxygluconokinase: C3V36_03255.
5) 2-Dehydro-3-deoxy-6-phospho-D-gluconate <=> Pyruvate + D-Glyceraldehyde 3-phosphate. 2-Dehydro-3-deoxy-6-phospho-D-gluconate <=> D-Glyceraldehyde 3-phosphate + Pyruvate (R05605, EC 4.1.2.14). Catalysed by 2-dehydro-3-deoxyphosphogluconate aldolase / (4S)-4-hydroxy-2-oxoglutarate aldolase: C3V36_03260.

## Reaction sequence 6
1) Oxaloacetate + Acetyl-CoA <=> Citrate. Citrate + CoA <=> Acetyl-CoA + H2O + Oxaloacetate (R00351, EC 2.3.3.1). Catalysed by citrate synthase: C3V36_06920.
2) Citrate <=> Isocitrate. Citrate <=> cis-Aconitate + H2O (R01325, EC 4.2.1.3). Catalysed by aconitate hydratase: acnA (C3V36_06925). Then: Isocitrate <=> cis-Aconitate + H2O (R01900, EC 4.2.1.3). Catalysed by aconitate hydratase: acnA. Alternatively: Citrate <=> Isocitrate (R01324, EC 4.2.1.3). Catalysed by aconitate hydratase: acnA.
3) Isocitrate <=> 2-Oxoglutarate. Isocitrate + NAD+ <=> 2-Oxoglutarate + CO2 + NADH + H+ (R00709, EC 1.1.1.41). Catalysed by isocitrate dehydrogenase (NAD+): C3V36_08735.

## Reaction sequence 7
1) Ascorbate <=> L-Ascorbate 6-phosphate. Protein N(pi)-phospho-L-histidine + Ascorbate <=> Protein histidine + L-Ascorbate 6-phosphate (R07671, EC 2.7.1.194). Catalysed by ascorbate PTS system EIIA or EIIAB component: C3V36_06820; ascorbate PTS system EIIB component: C3V36_06445, C3V36_06825, C3V36_09385; ascorbate PTS system EIIC component: C3V36_06450, C3V36_06830, C3V36_09370.
2) L-Ascorbate 6-phosphate <=> 3-Dehydro-L-gulonate 6-phosphate. L-Ascorbate 6-phosphate + H2O <=> 3-Dehydro-L-gulonate 6-phosphate (R07677, EC 3.1.1.-). Catalysed by L-ascorbate 6-phosphate lactonase: C3V36_09380.
3) 3-Dehydro-L-gulonate 6-phosphate <=> L-Xylulose 5-phosphate. 3-Dehydro-L-gulonate 6-phosphate + H+ <=> L-Xylulose 5-phosphate + CO2 (R07125, EC 4.1.1.85). Catalysed by 3-dehydro-L-gulonate-6-phosphate decarboxylase: ulaD (C3V36_09390).
4) L-Xylulose 5-phosphate <=> L-Ribulose 5-phosphate. L-Ribulose 5-phosphate <=> L-Xylulose 5-phosphate (R03244, EC 5.1.3.22). Catalysed by L-ribulose-5-phosphate 3-epimerase: C3V36_00745, C3V36_09395.
5) L-Ribulose 5-phosphate <=> D-Xylulose 5-phosphate (R05850, EC 5.1.3.4). Catalysed by L-ribulose-5-phosphate 4-epimerase: araD (C3V36_09400).

## Reaction sequence 8
1) D-Galacturonate <=> D-Tagaturonate (R01983, EC 5.3.1.12). Catalysed by glucuronate isomerase: C3V36_12920.
2) D-Tagaturonate <=> D-Altronate. D-Altronate + NAD+ <=> D-Tagaturonate + NADH + H+ (R02555, EC 1.1.1.58). Catalysed by tagaturonate reductase: C3V36_03405.
3) D-Altronate <=> 2-Dehydro-3-deoxy-D-gluconate. D-Altronate <=> 2-Dehydro-3-deoxy-D-gluconate + H2O (R01540, EC 4.2.1.7). Catalysed by altronate hydrolase: C3V36_03400.
4) 2-Dehydro-3-deoxy-D-gluconate <=> 2-Dehydro-3-deoxy-6-phospho-D-gluconate. Reaction R01541 (C3V36_03255), as in step 4 of reaction sequence 5.
5) 2-Dehydro-3-deoxy-6-phospho-D-gluconate <=> Pyruvate + D-Glyceraldehyde 3-phosphate. Reaction R05605 (C3V36_03260), as in step 5 of reaction sequence 5.

## Reaction sequence 9
1) Tetrahydrofolate <=> 5,10-Methylenetetrahydrofolate. 5,10-Methylenetetrahydrofolate + Glycine + H2O <=> Tetrahydrofolate + L-Serine (R00945, EC 2.1.2.1). Catalysed by glycine hydroxymethyltransferase: C3V36_09870.
2) 5,10-Methylenetetrahydrofolate <=> 5,10-Methenyltetrahydrofolate. 5,10-Methylenetetrahydrofolate + NADP+ <=> 5,10-Methenyltetrahydrofolate + NADPH (R01220, EC 1.5.1.5). Catalysed by methylenetetrahydrofolate dehydrogenase (NADP+) / methenyltetrahydrofolate cyclohydrolase: C3V36_06320.
3) 5,10-Methenyltetrahydrofolate <=> 10-Formyltetrahydrofolate. 5,10-Methenyltetrahydrofolate + H2O <=> 10-Formyltetrahydrofolate + H+ (R01655, EC 3.5.4.9). Catalysed by methylenetetrahydrofolate dehydrogenase (NADP+) / methenyltetrahydrofolate cyclohydrolase: C3V36_06320.
4) 10-Formyltetrahydrofolate <=> Tetrahydrofolate. Tetrahydrofolate + Formate + ATP <=> ADP + Orthophosphate + 10-Formyltetrahydrofolate (R00943, EC 6.3.4.3). Catalysed by formate--tetrahydrofolate ligase: C3V36_06315.

## Reaction sequence 10 (genes listed for only part of it)
1) Pyruvate + Thiamin diphosphate => 2-(alpha-Hydroxyethyl)thiamine diphosphate. Reaction R00014. No gene is listed for this step.
2) 2-(alpha-Hydroxyethyl)thiamine diphosphate + Enzyme N6-(lipoyl)lysine => [Dihydrolipoyllysine-residue acetyltransferase] S-acetyldihydrolipoyllysine + Thiamin diphosphate. Reaction R03270. No gene is listed for this step.
3) [Dihydrolipoyllysine-residue acetyltransferase] S-acetyldihydrolipoyllysine => Acetyl-CoA + Enzyme N6-(dihydrolipoyl)lysine. Reaction R02569. No gene is listed for this step.
Alternative to steps 1-3: Pyruvate <=> Acetyl-CoA. Pyruvate + CoA + NAD+ <=> Acetyl-CoA + CO2 + NADH + H+ (R00209, EC 1.2.1.104). Catalysed by dihydrolipoyl dehydrogenase: lpdA (C3V36_12945). Alternatively: 2 Reduced ferredoxin + Acetyl-CoA + CO2 + 2 H+ <=> 2 Oxidized ferredoxin + Pyruvate + CoA (R01196, EC 1.2.7.1). Catalysed by pyruvate-ferredoxin/flavodoxin oxidoreductase: nifJ (C3V36_09275). Alternatively: Pyruvate + CoA + Oxidized flavodoxin <=> Acetyl-CoA + CO2 + Reduced flavodoxin (R10866, EC 1.2.8.1). Catalysed by pyruvate-ferredoxin/flavodoxin oxidoreductase: nifJ.
4) Enzyme N6-(dihydrolipoyl)lysine <=> Enzyme N6-(lipoyl)lysine. Enzyme N6-(dihydrolipoyl)lysine + NAD+ <=> Enzyme N6-(lipoyl)lysine + NADH + H+ (R07618, EC 1.8.1.4). Catalysed by dihydrolipoyl dehydrogenase: lpdA.

## Reaction sequence 11 (genes listed for only part of it)
1) D-Glucose 1-phosphate <=> UDP-glucose. Reaction R00289. No gene is listed for this step.
2) UDP-glucose <=> Amylose. Reaction R00292. No gene is listed for this step.
3) From the substrate of step 1: D-Glucose 1-phosphate <=> ADP-glucose. ATP + D-Glucose 1-phosphate <=> Diphosphate + ADP-glucose (R00948, EC 2.7.7.27). Catalysed by glucose-1-phosphate adenylyltransferase: glgD (C3V36_13165), C3V36_13170.
4) ADP-glucose <=> Amylose. ADP-glucose + Amylose <=> ADP + Amylose (R02421, EC 2.4.1.21). Catalysed by starch synthase: C3V36_14500.
5) Amylose <=> Starch (R02110, EC 2.4.1.18). Catalysed by 1,4-alpha-glucan branching enzyme: C3V36_02150.

## Reaction sequence 12
1) UDP-N,N'-diacetylbacillosamine <=> 2,4-Diacetamido-2,4,6-trideoxy-D-mannopyranose. UDP-N,N'-diacetylbacillosamine + H2O <=> UDP + 2,4-Diacetamido-2,4,6-trideoxy-D-mannopyranose (R10187, EC 3.2.1.184). Catalysed by GDP/UDP-N,N'-diacetylbacillosamine 2-epimerase (hydrolysing): neuC (C3V36_05585).
2) 2,4-Diacetamido-2,4,6-trideoxy-D-mannopyranose <=> N,N'-Diacetyllegionaminate. 2,4-Diacetamido-2,4,6-trideoxy-D-mannopyranose + Phosphoenolpyruvate + H2O <=> N,N'-Diacetyllegionaminate + Orthophosphate (R10304, EC 2.5.1.101). Catalysed by N,N'-diacetyllegionaminate synthase: neuB (C3V36_05580).
3) N,N'-Diacetyllegionaminate <=> CMP-N,N'-diacetyllegionaminate. CTP + N,N'-Diacetyllegionaminate <=> CMP-N,N'-diacetyllegionaminate + Diphosphate (R10182, EC 2.7.7.82). Catalysed by CMP-N,N'-diacetyllegionaminic acid synthase: C3V36_05600.

## Reaction sequence 13
1) L-Serine <=> O-Acetyl-L-serine. L-Serine + Acetyl-CoA <=> O-Acetyl-L-serine + CoA (R00586, EC 2.3.1.30). Catalysed by serine O-acetyltransferase: cysE (C3V36_04300).
2) O-Acetyl-L-serine + Hydrogen sulfide <=> L-Cysteine. O-Acetyl-L-serine + Hydrogen sulfide <=> L-Cysteine + Acetate (R00897, EC 2.5.1.47). Catalysed by cysteine synthase: cysK (C3V36_11990).

## Reaction sequence 14
1) Acetyl-CoA <=> Acetyl phosphate. Acetyl-CoA + Orthophosphate <=> CoA + Acetyl phosphate (R00230, EC 2.3.1.8). Catalysed by phosphate acetyltransferase: pta (C3V36_11745).
2) Acetyl phosphate <=> Acetate. ATP + Acetate <=> ADP + Acetyl phosphate (R00315, EC 2.7.2.1). Catalysed by acetate kinase: C3V36_11740.

## Reaction sequence 15
1) UDP-glucose <=> UDP-alpha-D-galactose (R00291, EC 5.1.3.2). Catalysed by UDP-glucose 4-epimerase: galE (C3V36_10245).
2) UDP-alpha-D-galactose <=> UDP-alpha-D-galactofuranose (R00505, EC 5.4.99.9). Catalysed by UDP-galactopyranose mutase: glf (C3V36_01170).

## Reaction sequence 16 (genes listed for only part of it)
1) 5-Phospho-alpha-D-ribose 1-diphosphate + L-Glutamine <=> 5-Phosphoribosylamine. 5-Phosphoribosylamine + Diphosphate + L-Glutamate <=> L-Glutamine + 5-Phospho-alpha-D-ribose 1-diphosphate + H2O (R01072, EC 2.4.2.14). Catalysed by amidophosphoribosyltransferase: C3V36_12360.
2) 5-Phosphoribosylamine <=> 5'-Phosphoribosylglycinamide. ATP + 5-Phosphoribosylamine + Glycine <=> ADP + Orthophosphate + 5'-Phosphoribosylglycinamide (R04144, EC 6.3.4.13). Catalysed by phosphoribosylamine---glycine ligase: C3V36_12340.
3) 5'-Phosphoribosylglycinamide <=> 5'-Phosphoribosyl-N-formylglycinamide. 10-Formyltetrahydrofolate + 5'-Phosphoribosylglycinamide <=> Tetrahydrofolate + 5'-Phosphoribosyl-N-formylglycinamide (R04325, EC 2.1.2.2). Catalysed by phosphoribosylglycinamide formyltransferase 1: C3V36_12350.
4) 5'-Phosphoribosyl-N-formylglycinamide <=> 2-(Formamido)-N1-(5'-phosphoribosyl)acetamidine. ATP + 5'-Phosphoribosyl-N-formylglycinamide + L-Glutamine + H2O <=> ADP + Orthophosphate + 2-(Formamido)-N1-(5'-phosphoribosyl)acetamidine + L-Glutamate (R04463, EC 6.3.5.3). Catalysed by phosphoribosylformylglycinamidine synthase: C3V36_12370.
5) 2-(Formamido)-N1-(5'-phosphoribosyl)acetamidine <=> Aminoimidazole ribotide. ATP + 2-(Formamido)-N1-(5'-phosphoribosyl)acetamidine <=> ADP + Orthophosphate + Aminoimidazole ribotide (R04208, EC 6.3.3.1). Catalysed by phosphoribosylformylglycinamidine cyclo-ligase: C3V36_12355.
6) Aminoimidazole ribotide <=> 5-Carboxyamino-1-(5-phospho-D-ribosyl)imidazole. Reaction R07404. No gene is listed for this step.
7) 5-Carboxyamino-1-(5-phospho-D-ribosyl)imidazole <=> 1-(5-Phospho-D-ribosyl)-5-amino-4-imidazolecarboxylate (R07405, EC 5.4.99.18). Catalysed by 5-(carboxyamino)imidazole ribonucleotide mutase: purE (C3V36_12365).
8) 1-(5-Phospho-D-ribosyl)-5-amino-4-imidazolecarboxylate <=> 1-(5'-Phosphoribosyl)-5-amino-4-(N-succinocarboxamide)-imidazole. ATP + 1-(5-Phospho-D-ribosyl)-5-amino-4-imidazolecarboxylate + L-Aspartate <=> ADP + Orthophosphate + 1-(5'-Phosphoribosyl)-5-amino-4-(N-succinocarboxamide)-imidazole (R04591, EC 6.3.2.6). Catalysed by phosphoribosylaminoimidazole-succinocarboxamide synthase: C3V36_13190.
9) 1-(5'-Phosphoribosyl)-5-amino-4-(N-succinocarboxamide)-imidazole <=> 1-(5'-Phosphoribosyl)-5-amino-4-imidazolecarboxamide. 1-(5'-Phosphoribosyl)-5-amino-4-(N-succinocarboxamide)-imidazole <=> Fumarate + 1-(5'-Phosphoribosyl)-5-amino-4-imidazolecarboxamide (R04559, EC 4.3.2.2). Catalysed by adenylosuccinate lyase: C3V36_00835.
10) 1-(5'-Phosphoribosyl)-5-amino-4-imidazolecarboxamide <=> 1-(5'-Phosphoribosyl)-5-formamido-4-imidazolecarboxamide. 10-Formyltetrahydrofolate + 1-(5'-Phosphoribosyl)-5-amino-4-imidazolecarboxamide <=> Tetrahydrofolate + 1-(5'-Phosphoribosyl)-5-formamido-4-imidazolecarboxamide (R04560, EC 2.1.2.3). Catalysed by phosphoribosylaminoimidazolecarboxamide formyltransferase / IMP cyclohydrolase: purH (C3V36_12345).
11) 1-(5'-Phosphoribosyl)-5-formamido-4-imidazolecarboxamide <=> IMP. IMP + H2O <=> 1-(5'-Phosphoribosyl)-5-formamido-4-imidazolecarboxamide (R01127, EC 3.5.4.10). Catalysed by phosphoribosylaminoimidazolecarboxamide formyltransferase / IMP cyclohydrolase: purH.

## Reaction sequence 17 (genes listed for only part of it)
1) Acetyl-CoA + Oxaloacetate <=> Citrate. Reaction R00351 (C3V36_06920), as in step 1 of reaction sequence 6.
2) Citrate <=> Isocitrate. Reaction R01325 (acnA), as in step 2 of reaction sequence 6. Then: Reaction R01900 (acnA), as in step 2 of reaction sequence 6. Alternatively: Reaction R01324 (acnA), as in step 2 of reaction sequence 6.
3) Isocitrate <=> 2-Oxoglutarate. Reaction R00709 (C3V36_08735), as in step 3 of reaction sequence 6.
4) 2-Oxoglutarate + Enzyme N6-(lipoyl)lysine => [Dihydrolipoyllysine-residue succinyltransferase] S-succinyldihydrolipoyllysine. Reaction R00621 then R03316 or R01700. No gene is listed for this step.
5) [Dihydrolipoyllysine-residue succinyltransferase] S-succinyldihydrolipoyllysine => Succinyl-CoA + Enzyme N6-(dihydrolipoyl)lysine. Reaction R02570. No gene is listed for this step.
6) Enzyme N6-(dihydrolipoyl)lysine <=> Enzyme N6-(lipoyl)lysine. Reaction R07618 (lpdA), as in step 4 of reaction sequence 10.
7) Succinyl-CoA <=> Succinate. Reaction R00405 or R00432 or R00727 or R10343. No gene is listed for this step.
8) Succinate <=> Fumarate. Quinone + Succinate <=> Hydroquinone + Fumarate (R02164, EC 1.3.5.1). Catalysed by succinate dehydrogenase flavoprotein subunit: C3V36_02520; succinate dehydrogenase iron-sulfur subunit: C3V36_02510.
9) Fumarate <=> (S)-Malate. (S)-Malate <=> Fumarate + H2O (R01082, EC 4.2.1.2). Catalysed by fumarate hydratase, class II: fumC (C3V36_04320).
10) (S)-Malate <=> Oxaloacetate. Reaction R00342 or R00361. No gene is listed for this step.

## Reaction sequence 18 (genes listed for only part of it)
1) L-Aspartate <=> 4-Phospho-L-aspartate. Reaction R00480 (C3V36_06295, C3V36_08530), as in step 1 of reaction sequence 3.
2) 4-Phospho-L-aspartate <=> L-Aspartate 4-semialdehyde. Reaction R02291 (asd), as in step 2 of reaction sequence 3.
3) L-Aspartate 4-semialdehyde <=> L-Homoserine. L-Homoserine + NAD+ <=> L-Aspartate 4-semialdehyde + NADH + H+ (R01773, EC 1.1.1.3). Catalysed by homoserine dehydrogenase: C3V36_08965. Alternatively: L-Homoserine + NADP+ <=> L-Aspartate 4-semialdehyde + NADPH + H+ (R01775, EC 1.1.1.3). Catalysed by homoserine dehydrogenase: C3V36_08965.
4) L-Homoserine <=> O-Succinyl-L-homoserine. Succinyl-CoA + L-Homoserine <=> CoA + O-Succinyl-L-homoserine (R01777, EC 2.3.1.46). Catalysed by homoserine O-succinyltransferase/O-acetyltransferase: C3V36_11520.
5) O-Succinyl-L-homoserine <=> L-Cystathionine. Reaction R03260. No gene is listed for this step.
6) From the product of step 3: L-Homoserine <=> O-Phospho-L-homoserine. Reaction R01771. No gene is listed for this step.
7) O-Phospho-L-homoserine <=> L-Cystathionine. Reaction R13363. No gene is listed for this step.
8) L-Cystathionine <=> L-Homocysteine. L-Cystathionine + H2O <=> L-Homocysteine + Ammonia + Pyruvate (R01286, EC 4.4.1.13). Catalysed by cysteine-S-conjugate beta-lyase: C3V36_14425.
9) L-Homocysteine <=> L-Methionine. Reaction R00946 or R04405. No gene is listed for this step.

## Reaction sequence 19 (genes listed for only part of it)
1) D-Fructose 6-phosphate <=> D-Glucosamine 6-phosphate. L-Glutamine + D-Fructose 6-phosphate <=> L-Glutamate + D-Glucosamine 6-phosphate (R00768, EC 2.6.1.16). Catalysed by glutamine---fructose-6-phosphate transaminase (isomerizing): C3V36_04345, C3V36_04355, C3V36_04375.
2) D-Glucosamine 6-phosphate <=> alpha-D-Glucosamine 1-phosphate. Reaction R02060. No gene is listed for this step.
3) alpha-D-Glucosamine 1-phosphate <=> N-Acetyl-alpha-D-glucosamine 1-phosphate. Acetyl-CoA + alpha-D-Glucosamine 1-phosphate <=> CoA + N-Acetyl-alpha-D-glucosamine 1-phosphate (R05332, EC 2.3.1.157). Catalysed by bifunctional UDP-N-acetylglucosamine pyrophosphorylase / glucosamine-1-phosphate N-acetyltransferase: C3V36_04650.
4) N-Acetyl-alpha-D-glucosamine 1-phosphate <=> UDP-N-acetyl-alpha-D-glucosamine. UTP + N-Acetyl-alpha-D-glucosamine 1-phosphate <=> Diphosphate + UDP-N-acetyl-alpha-D-glucosamine (R00416, EC 2.7.7.23). Catalysed by bifunctional UDP-N-acetylglucosamine pyrophosphorylase / glucosamine-1-phosphate N-acetyltransferase: C3V36_04650.
5) UDP-N-acetyl-alpha-D-glucosamine <=> UDP-N-acetyl-3-(1-carboxyvinyl)-D-glucosamine. Phosphoenolpyruvate + UDP-N-acetyl-alpha-D-glucosamine <=> UDP-N-acetyl-3-(1-carboxyvinyl)-D-glucosamine + Orthophosphate (R00660, EC 2.5.1.7). Catalysed by UDP-N-acetylglucosamine 1-carboxyvinyltransferase: C3V36_06060.
6) UDP-N-acetyl-3-(1-carboxyvinyl)-D-glucosamine <=> UDP-N-acetylmuramate. UDP-N-acetylmuramate + NAD+ <=> UDP-N-acetyl-3-(1-carboxyvinyl)-D-glucosamine + NADH + H+ (R03191, EC 1.3.1.98). Catalysed by UDP-N-acetylmuramate dehydrogenase: C3V36_07045. Alternatively: UDP-N-acetylmuramate + NADP+ <=> UDP-N-acetyl-3-(1-carboxyvinyl)-D-glucosamine + NADPH + H+ (R03192, EC 1.3.1.98). Catalysed by UDP-N-acetylmuramate dehydrogenase: C3V36_07045.

## Reaction sequence 20 (genes listed for only part of it)
1) L-Glutamine <=> Carbamoyl phosphate. Reaction R00575. No gene is listed for this step.
2) Carbamoyl phosphate <=> N-Carbamoyl-L-aspartate. Carbamoyl phosphate + L-Aspartate <=> Orthophosphate + N-Carbamoyl-L-aspartate (R01397, EC 2.1.3.2). Catalysed by aspartate carbamoyltransferase catalytic subunit: C3V36_02255; aspartate carbamoyltransferase regulatory subunit: C3V36_02250.
3) N-Carbamoyl-L-aspartate <=> (S)-Dihydroorotate. (S)-Dihydroorotate + H2O <=> N-Carbamoyl-L-aspartate (R01993, EC 3.5.2.3). Catalysed by dihydroorotase: C3V36_10410.
4) (S)-Dihydroorotate <=> Orotate. (S)-Dihydroorotate + NAD+ <=> Orotate + H+ + NADH (R01869, EC 1.3.1.14). Catalysed by dihydroorotate dehydrogenase electron transfer subunit: C3V36_10405; dihydroorotate dehydrogenase (NAD+) catalytic subunit: C3V36_10400.
5) Orotate + 5-Phospho-alpha-D-ribose 1-diphosphate <=> Orotidine 5'-phosphate. Orotidine 5'-phosphate + Diphosphate <=> Orotate + 5-Phospho-alpha-D-ribose 1-diphosphate (R01870, EC 2.4.2.10). Catalysed by orotate phosphoribosyltransferase: C3V36_00315.
6) Orotidine 5'-phosphate <=> UMP. Orotidine 5'-phosphate <=> UMP + CO2 (R00965, EC 4.1.1.23). Catalysed by orotidine-5'-phosphate decarboxylase: C3V36_00320.

## Reaction sequence 21 (genes listed for only part of it)
1) UDP <=> dUDP. dUDP + Thioredoxin disulfide + H2O <=> Thioredoxin + UDP (R02018, EC 1.17.4.1). Catalysed by ribonucleoside-diphosphate reductase alpha chain: C3V36_09310; ribonucleoside-diphosphate reductase beta chain: C3V36_09315.
2) dUDP <=> dUTP. Reaction R02331. No gene is listed for this step.
3) dUTP <=> dUMP. dUTP + H2O <=> dUMP + Diphosphate (R02100, EC 3.6.1.23). Catalysed by dUTP diphosphatase: C3V36_12165.

Name of this pathway: Metabolic pathways - Lachnospiraceae bacterium oral taxon 500
KEGG pathway lbw01100
Class: Pathway map
